One subsystem of Model Exported from COBRA Toolbox (emilpaulitz/PCM), a genome-scale metabolic model of an organism or community that the file does not name: 26 reactions and 8 genes.

- Adenosine 5-triphosphate + Aspartate + 69.2885 prot_G00096 -> Adenosine 5-diphosphate + Aspartyl-4-phosphate in the chloroplast. ATP:L-aspartate 4-phosphotransferase (EC 2.7.2.4), encoded by ATKyr_1_1G37900. Rhea 23776, 23777; KEGG R00480; MetaNetX MNXR96085.
- NADPH + H+, proton + Aspartyl-4-phosphate + 0.446876 prot_standard -> NADP+ + Orthophosphate + Aspartate 4-semialdehyde in the chloroplast. L-Aspartate-4-semialdehyde:NADP+ oxidoreductase (phosphorylating) (reversible) (EC 1.2.1.11), no gene assigned. Rhea 24284, 24285; KEGG R02291; MetaNetX MNXR96039.
- NADH + H+, proton + Aspartate 4-semialdehyde + 0.156094 prot_G00096 -> Homoserine + NAD+ in the chloroplast. L-Homoserine:NAD+ oxidoreductase (reversible) (EC 1.1.1.3), encoded by ATKyr_1_1G37900. Rhea 15757, 15758; KEGG R01773; MetaNetX MNXR100735.
- Homoserine + NAD+ + 0.156094 prot_G00096 -> NADH + H+, proton + Aspartate 4-semialdehyde in the chloroplast. L-Homoserine:NAD+ oxidoreductase (EC 1.1.1.3), encoded by ATKyr_1_1G37900. Rhea 15757, 15758; KEGG R01773; MetaNetX MNXR100735.
- NADH + H+, proton + Aspartate 4-semialdehyde + 0.1574 prot_G01166 -> Homoserine + NAD+ in the chloroplast. L-Homoserine:NAD+ oxidoreductase (reversible) (EC 1.1.1.3), encoded by ATKyr_1_4G27060. Rhea 15757, 15758; KEGG R01773; MetaNetX MNXR100735.
- Homoserine + NAD+ + 0.1574 prot_G01166 -> NADH + H+, proton + Aspartate 4-semialdehyde in the chloroplast. L-Homoserine:NAD+ oxidoreductase (EC 1.1.1.3), encoded by ATKyr_1_4G27060. Rhea 15757, 15758; KEGG R01773; MetaNetX MNXR100735.
- NADPH + H+, proton + Aspartate 4-semialdehyde + 0.156094 prot_G00096 -> NADP+ + Homoserine in the chloroplast. L-homoserine:NADP+ oxidoreductase (reversible) (EC 1.1.1.3), encoded by ATKyr_1_1G37900. Rhea 15761, 15762; KEGG R01775; MetaNetX MNXR100734.
- NADP+ + Homoserine + 0.156094 prot_G00096 -> NADPH + H+, proton + Aspartate 4-semialdehyde in the chloroplast. L-homoserine:NADP+ oxidoreductase (EC 1.1.1.3), encoded by ATKyr_1_1G37900. Rhea 15761, 15762; KEGG R01775; MetaNetX MNXR100734.
- NADPH + H+, proton + Aspartate 4-semialdehyde + 0.1574 prot_G01166 -> NADP+ + Homoserine in the chloroplast. L-homoserine:NADP+ oxidoreductase (reversible) (EC 1.1.1.3), encoded by ATKyr_1_4G27060. Rhea 15761, 15762; KEGG R01775; MetaNetX MNXR100734.
- NADP+ + Homoserine + 0.1574 prot_G01166 -> NADPH + H+, proton + Aspartate 4-semialdehyde in the chloroplast. L-homoserine:NADP+ oxidoreductase (EC 1.1.1.3), encoded by ATKyr_1_4G27060. Rhea 15761, 15762; KEGG R01775; MetaNetX MNXR100734.
- NADH + H+, proton + (2S,4S)-4-Hydroxy-2,3,4,5-tetrahydrodipicolinate + 0.407341 prot_G00614 -> H2O, water + 2,3,4,5-Tetrahydrodipicolinate + NAD+ in the chloroplast. 2,3,4,5-tetrahydrodipicolinate:NAD+ 4-oxidoreductase (reversible) (EC 1.17.1.8), encoded by ATKyr_1_2G44460. Rhea 35323, 35324; KEGG R04198; MetaNetX MNXR108727.
- H2O, water + 2,3,4,5-Tetrahydrodipicolinate + NAD+ + 0.407341 prot_G00614 -> NADH + H+, proton + (2S,4S)-4-Hydroxy-2,3,4,5-tetrahydrodipicolinate in the chloroplast. 2,3,4,5-tetrahydrodipicolinate:NAD+ 4-oxidoreductase (EC 1.17.1.8), encoded by ATKyr_1_2G44460. Rhea 35323, 35324; KEGG R04198; MetaNetX MNXR108727.
- NADH + H+, proton + (2S,4S)-4-Hydroxy-2,3,4,5-tetrahydrodipicolinate + 0.417434 prot_G00869 -> H2O, water + 2,3,4,5-Tetrahydrodipicolinate + NAD+ in the chloroplast. 2,3,4,5-tetrahydrodipicolinate:NAD+ 4-oxidoreductase (reversible) (EC 1.17.1.8), encoded by ATKyr_1_3G54730. Rhea 35323, 35324; KEGG R04198; MetaNetX MNXR108727.
- H2O, water + 2,3,4,5-Tetrahydrodipicolinate + NAD+ + 0.417434 prot_G00869 -> NADH + H+, proton + (2S,4S)-4-Hydroxy-2,3,4,5-tetrahydrodipicolinate in the chloroplast. 2,3,4,5-tetrahydrodipicolinate:NAD+ 4-oxidoreductase (EC 1.17.1.8), encoded by ATKyr_1_3G54730. Rhea 35323, 35324; KEGG R04198; MetaNetX MNXR108727.
- NADPH + H+, proton + (2S,4S)-4-Hydroxy-2,3,4,5-tetrahydrodipicolinate + 0.407341 prot_G00614 -> H2O, water + NADP+ + 2,3,4,5-Tetrahydrodipicolinate in the chloroplast. 2,3,4,5-tetrahydrodipicolinate:NADP+ 4-oxidoreductase (reversible) (EC 1.17.1.8), encoded by ATKyr_1_2G44460. Rhea 35331, 35332; KEGG R04199; MetaNetX MNXR148597.
- H2O, water + NADP+ + 2,3,4,5-Tetrahydrodipicolinate + 0.407341 prot_G00614 -> NADPH + H+, proton + (2S,4S)-4-Hydroxy-2,3,4,5-tetrahydrodipicolinate in the chloroplast. 2,3,4,5-tetrahydrodipicolinate:NADP+ 4-oxidoreductase (EC 1.17.1.8), encoded by ATKyr_1_2G44460. Rhea 35331, 35332; KEGG R04199; MetaNetX MNXR148597.
- NADPH + H+, proton + (2S,4S)-4-Hydroxy-2,3,4,5-tetrahydrodipicolinate + 0.417434 prot_G00869 -> H2O, water + NADP+ + 2,3,4,5-Tetrahydrodipicolinate in the chloroplast. 2,3,4,5-tetrahydrodipicolinate:NADP+ 4-oxidoreductase (reversible) (EC 1.17.1.8), encoded by ATKyr_1_3G54730. Rhea 35331, 35332; KEGG R04199; MetaNetX MNXR148597.
- H2O, water + NADP+ + 2,3,4,5-Tetrahydrodipicolinate + 0.417434 prot_G00869 -> NADPH + H+, proton + (2S,4S)-4-Hydroxy-2,3,4,5-tetrahydrodipicolinate in the chloroplast. 2,3,4,5-tetrahydrodipicolinate:NADP+ 4-oxidoreductase (EC 1.17.1.8), encoded by ATKyr_1_3G54730. Rhea 35331, 35332; KEGG R04199; MetaNetX MNXR148597.
- H2O, water + Glutamate + H+, proton + 2,3,4,5-Tetrahydrodipicolinate + 0.614693 prot_G01070 -> alpha-Ketoglutarate, 2-Oxoglutarate + Diaminopimelate in the chloroplast. LL-2,6-diaminoheptanedioate:2-oxoglutarate aminotransferase (reversible) (EC 2.6.1.83), encoded by ATKyr_1_4G41000. Rhea 23988, 23989; KEGG R07613; MetaNetX MNXR97144.
- alpha-Ketoglutarate, 2-Oxoglutarate + Diaminopimelate + 0.614693 prot_G01070 -> H2O, water + Glutamate + H+, proton + 2,3,4,5-Tetrahydrodipicolinate in the chloroplast. LL-2,6-diaminoheptanedioate:2-oxoglutarate aminotransferase (EC 2.6.1.83), encoded by ATKyr_1_4G41000. Rhea 23988, 23989; KEGG R07613; MetaNetX MNXR97144.
- Diaminopimelate + 0.070395 prot_G00757 -> meso-Diaminopimelate in the chloroplast. LL-2,6-Diaminoheptanedioate 2-epimerase (EC 5.1.1.7), encoded by ATKyr_1_3G48800. Rhea 15393, 15394; KEGG R02735; MetaNetX MNXR97143.
- meso-Diaminopimelate + 0.070395 prot_G00757 -> Diaminopimelate in the chloroplast. LL-2,6-Diaminoheptanedioate 2-epimerase (reversible) (EC 5.1.1.7), encoded by ATKyr_1_3G48800. Rhea 15393, 15394; KEGG R02735; MetaNetX MNXR97143.
- NADP+ + Orthophosphate + Aspartate 4-semialdehyde + 0.446876 prot_standard -> NADPH + H+, proton + Aspartyl-4-phosphate in the chloroplast. L-Aspartate-4-semialdehyde:NADP+ oxidoreductase (phosphorylating) (EC 1.2.1.11), no gene assigned. Rhea 24284, 24285; KEGG R02291; MetaNetX MNXR96039.
- Adenosine 5-triphosphate + Aspartate + 42.631 prot_G00838 -> Adenosine 5-diphosphate + Aspartyl-4-phosphate in the chloroplast. ATP:L-aspartate 4-phosphotransferase (EC 2.7.2.4), encoded by ATKyr_1_3G11080. Rhea 23776, 23777; KEGG R00480; MetaNetX MNXR96085.
- Adenosine 5-triphosphate + Aspartate + 69.8682 prot_G01166 -> Adenosine 5-diphosphate + Aspartyl-4-phosphate in the chloroplast. ATP:L-aspartate 4-phosphotransferase (EC 2.7.2.4), encoded by ATKyr_1_4G27060. Rhea 23776, 23777; KEGG R00480; MetaNetX MNXR96085.
- Adenosine 5-triphosphate + Aspartate + 43.375 prot_G01433 -> Adenosine 5-diphosphate + Aspartyl-4-phosphate in the chloroplast. ATP:L-aspartate 4-phosphotransferase (EC 2.7.2.4), encoded by ATKyr_1_5G21090. Rhea 23776, 23777; KEGG R00480; MetaNetX MNXR96085.

Genes: ATKyr_1_1G37900, ATKyr_1_3G11080, ATKyr_1_4G27060, ATKyr_1_5G21090, ATKyr_1_3G48800, ATKyr_1_2G44460, ATKyr_1_3G54730, ATKyr_1_4G41000

Subsystem: Lysine biosynthesis